Path2Models BMID000000140271: Atrazine degradation
Organism: Ferrimonas balearica (strain DSM 9799 / CCM 4581 / PAT)
1 reaction and 1 gene.
The model assigns no subsystems; reactions are grouped by the KEGG pathway of their KEGG reaction, so a group may be only a fragment of its pathway. Arrows are two-way because the pipeline did not curate directions.

- 3 H(+) + urea-1-carboxylate + H2O <=> 2 CO(2) + 2 NH4(+) in the intracellular. urea-1-carboxylate amidohydrolase (EC 3.5.1.54), encoded by MetaCyc_GHY2_1244_MONOMER.